Inositol phosphate metabolism in Streptococcus agalactiae GB00003
Subsystem of AGORA2 Streptococcus agalactiae GB00003, a genome-scale metabolic model of Streptococcus agalactiae GB00003, version 2.01. It holds 6 reactions and 5 genes.

- ATP + myo-inositol 1,3,4,6-tetrakisphosphate(8-) -> ADP + H+ + myo-inositol 1,3,4,5,6-pentakisphosphate(10-) in the cytosol. ATP:1D-Myo-Inositol-1, 3, 4, 6-Tetrakisphosphate 5-Phosphotransferase (EC 2.7.1.140), encoded by WP_000604245.1 or SAG0301_RS116095. Rhea 12720; KEGG R03478.
- H2O + myo-inositol hexakisphosphate(12-) <-> myo-inositol 1,3,4,5,6-pentakisphosphate(10-) + phosphate in the cytosol. myo-Inositol-hexakisphosphate 6-phosphohydrolase, encoded by SAG0301_RS113480.
- H2O + 1D-myo-inositol 1-phosphate(2-) -> myo-inositol + phosphate in the cytosol. Myo-Inositol 1-Phosphatase (EC 3.1.3.25), encoded by SAG0301_RS112270. Rhea 27673; KEGG R01185; MetaNetX MNXR101570.
- H2O + 1D-myo-inositol 3-phosphate(2-) -> myo-inositol + phosphate in the cytosol. Myo-Inositol 3-Phosphatase (EC 3.1.3.25), encoded by SAG0301_RS112270. Rhea 30742; KEGG R01187; MetaNetX MNXR101574.
- H2O + 1D-myo-inositol 4-phosphate(2-) -> myo-inositol + phosphate in the cytosol. Myo-Inositol 4-Phosphatase (EC 3.1.3.25), encoded by SAG0301_RS112270. Rhea 30738; KEGG R01186; MetaNetX MNXR101579.
- ATP + 1-phosphatidyl-1D-myo-inositol 4-phosphate(3-) <-> ADP + H+ + phosphatidylinositol 4,5-bisphosphate in the cytosol. ATP:1-phosphatidyl-1D-myo-inositol-4-phosphate 5-phosphotransferase, encoded by QOR44_RS03075 [WP_001127193.1].

Genes: WP_000604245.1, SAG0301_RS116095, SAG0301_RS112270, SAG0301_RS113480, QOR44_RS03075